Fructose and mannose metabolism in Staphylococcus aureus subsp aureus COL
Subsystem of AGORA2 Staphylococcus aureus subsp aureus COL, a genome-scale metabolic model of Staphylococcus aureus subsp aureus COL, version 2.01. It holds 6 reactions and 6 genes.

- D-Fructose 1-phosphate ⇌ Dihydroxyacetone phosphate + D-Glyceraldehyde in the cytosol. D-Fructose 1-Phosphate D-Glyceraldehyde-3-Phosphate-Lyase (EC 4.1.2.13), encoded by SACOL_RS11075.
- ATP + D-Mannose → ADP + H+ + D-Mannose 6-phosphate in the cytosol. Hexokinase (D-Mannose:ATP) (EC 2.7.1.1, 2.7.1.7), no gene assigned.
- D-Mannose 6-phosphate ⇌ D-Fructose 6-phosphate in the cytosol. Mannose-6-Phosphate Isomerase (EC 5.3.1.8), encoded by SACOL_RS13955 or SACOL_RS11175.
- D-Mannitol 1-phosphate + NAD+ ⇌ D-Fructose 6-phosphate + H+ + NADH in the cytosol. mannitol-1-phosphate 5-dehydrogenase (EC 1.1.1.17), encoded by SACOL_RS11250.
- D-Mannose 1-phosphate ⇌ D-Mannose 6-phosphate in the cytosol. Phosphomannomutase (EC 5.4.2.8), encoded by SACOL_RS13105.
- ATP + D-Fructose → ADP + D-Fructose 6-phosphate + H+ in the cytosol. Hexokinase (D-Fructose:ATP) (EC 2.7.1.1, 2.7.1.4), encoded by SACOL_RS10590.

Genes: SACOL_RS11075, SACOL_RS10590, SACOL_RS11250, SACOL_RS13955, SACOL_RS11175, SACOL_RS13105